One subsystem of 457421.0 (lanl/friendlyNets), a genome-scale metabolic model of Clostridiales bacterium 1_7_47FAA: 24 reactions and 22 genes.
The model file names no subsystems; reactions are grouped by the subsystem or pathway that their identifiers have in BiGG, VMH, KEGG or MetaCyc, so a group may be only a fragment of its pathway.

1. (3R)-3-Hydroxybutanoyl-[acyl-carrier-protein] hydro-lyase, EC 2.3.1.85, 2.3.1.86, 4.2.1.58
   (R)-3-Hydroxyoctanoyl-[acyl-carrier protein] <=> (2E)-Octenoyl-[acp] + H2O  (cytosol)
   Genes: EEQ62329.1

2. (3R)-3-Hydroxybutanoyl-[acyl-carrier-protein] hydro-lyase, EC 4.2.1.58
   (R)-3-Hydroxybutanoyl-[acyl-carrier protein] <=> But-2-enoyl-[acyl-carrier protein] + H2O  (cytosol)
   Genes: EEQ62329.1

3. (3R)-3-Hydroxypalmitoyl-[acyl-carrier-protein] hydro-lyase, EC 2.3.1.85, 2.3.1.86, 4.2.1.59
   HMA <=> (2E)-Tetradecenoyl-[acp] + H2O  (cytosol)
   Genes: EEQ62329.1

4. (3R)-3-Hydroxypalmitoyl-[acyl-carrier-protein]:NADP+ oxidoreductase, EC 1.1.1.100, 2.3.1.85, 2.3.1.86
   R-3-hydroxypalmitoyl-acyl-carrierprotein- + NADP <=> 3-oxohexadecanoyl-acp + NADPH  (cytosol)
   Genes: EEQ62332.1 or EEQ59428.1 or EEQ57440.1 or EEQ56308.1 or EEQ58536.1 or EEQ58114.1

5. (3R)-3-Hydroxydodecanoyl-[acyl-carrier-protein]:NADP+ oxidoreductase, EC 1.1.1.100, 2.3.1.85, 2.3.1.86
   D-3-Hydroxydodecanoyl-[acp] + NADP <=> NADPH + 3-oxododecanoyl-acp  (cytosol)
   Genes: EEQ62332.1 or EEQ59428.1 or EEQ57440.1 or EEQ56308.1 or EEQ58536.1 or EEQ58114.1

6. (3R)-3-Hydroxydecanoyl-[acyl-carrier-protein]:NADP+ oxidoreductase, EC 1.1.1.100, 2.3.1.85, 2.3.1.86
   (R)-3-Hydroxydecanoyl-[acyl-carrier protein] + NADP <=> 3-oxodecanoyl-acp + NADPH + H+  (cytosol)
   Genes: EEQ62332.1 or EEQ59428.1 or EEQ57440.1 or EEQ56308.1 or EEQ58536.1 or EEQ58114.1

7. (3R)-3-Hydroxyhexanoyl-[acyl-carrier-protein]:NADP+ oxidoreductase, EC 1.1.1.100, 2.3.1.85, 2.3.1.86
   D-3-Hydroxyhexanoyl-[acp] + NADP <=> NADPH + 3-Oxohexanoyl-[acp]  (cytosol)
   Genes: EEQ62332.1 or EEQ59428.1 or EEQ57440.1 or EEQ56308.1 or EEQ58536.1 or EEQ58114.1

8. (3R)-3-Hydroxybutanoyl-[acyl-carrier-protein] hydro-lyase, EC 2.3.1.85, 2.3.1.86, 4.2.1.58
   D-3-Hydroxyhexanoyl-[acp] <=> (2E)-Hexenoyl-[acp] + H2O  (cytosol)
   Genes: EEQ62329.1

9. (3R)-3-Hydroxybutanoyl-[acyl-carrier protein]:NADP+ oxidoreductase, EC 1.1.1.100, 2.3.1.85, 2.3.1.86
   NADP + (R)-3-Hydroxybutanoyl-[acyl-carrier protein] <=> NADPH + Acetoacetyl-ACP  (cytosol)
   Genes: EEQ62332.1 or EEQ59428.1 or EEQ57440.1 or EEQ56308.1 or EEQ58536.1 or EEQ58114.1

10. Palmitate:CoA ligase (AMP-forming), EC 6.2.1.3
   Palmitate + ATP + CoA => Palmitoyl-CoA + PPi + AMP + H+  (cytosol)
   Genes: EEQ59162.1 or EEQ62424.1 or EEQ60798.1 or EEQ60283.1 or EEQ58445.1 or EEQ62131.1

11. (3R)-3-Hydroxytetradecanoyl-[acyl-carrier-protein]:NADP+ oxidoreductase, EC 1.1.1.100, 2.3.1.85, 2.3.1.86
   NADP + HMA <=> NADPH + 3-oxotetradecanoyl-acp  (cytosol)
   Genes: EEQ62332.1 or EEQ59428.1 or EEQ57440.1 or EEQ56308.1 or EEQ58536.1 or EEQ58114.1

12. (3R)-3-Hydroxybutanoyl-[acyl-carrier-protein] hydro-lyase, EC 2.3.1.85, 2.3.1.86, 4.2.1.58
   D-3-Hydroxydodecanoyl-[acp] <=> (2E)-Dodecenoyl-[acp] + H2O  (cytosol)
   Genes: EEQ62329.1

13. Acetyl-CoA:carbon-dioxide ligase (ADP-forming), EC 6.4.1.2
   ATP + Acetyl-CoA + H2CO3 => ADP + Phosphate + H+ + Malonyl-CoA  (cytosol)
   Genes: EEQ58478.1 or EEQ58480.1 or EEQ62327.1 or EEQ58480.1

14. Malonyl-CoA:[acyl-carrier-protein] S-malonyltransferase, EC 2.3.1.39, 2.3.1.85, 2.3.1.86
   H+ + Malonyl-CoA + ACP <=> CoA + Malonyl-acyl-carrierprotein-  (cytosol)
   Genes: EEQ62333.1 or EEQ62335.1 or EEQ61934.1 or EEQ58446.1

15. butyryl-[acyl-carrier protein]:malonyl-[acyl-carrier-protein] C-acyltransferase (decarboxylating), EC 2.3.1.179, 2.3.1.180, 2.3.1.41
   Butyryl-ACP + Malonyl-acyl-carrierprotein- => 3-Oxohexanoyl-[acp] + CO2 + ACP  (cytosol)
   Genes: EEQ62331.1

16. acetyl-CoA:[acyl-carrier-protein] S-acetyltransferase, EC 2.3.1.179, 2.3.1.180, 2.3.1.38
   Acetyl-CoA + ACP <=> CoA + Acetyl-ACP  (cytosol)
   Genes: EEQ62335.1 or EEQ61934.1 or EEQ58446.1

17. Acyl-[acyl-carrier-protein]:malonyl-[acyl-carrier-protein] C-acyltransferase (decarboxylating), EC 2.3.1.179, 2.3.1.180, 2.3.1.41
   Acetyl-ACP + Malonyl-acyl-carrierprotein- => CO2 + Acetoacetyl-ACP + ACP  (cytosol)
   Genes: EEQ62331.1

18. hexanoyl-[acyl-carrier protein]:malonyl-[acyl-carrier-protein] C-acyltransferase (decarboxylating), EC 2.3.1.179, 2.3.1.180, 2.3.1.41
   Hexanoyl-ACP + H+ + Malonyl-acyl-carrierprotein- => 3-oxooctanoyl-acp + CO2 + ACP  (cytosol)
   Genes: EEQ62331.1

19. (3R)-3-Hydroxyoctanoyl-[acyl-carrier-protein]:NADP+ oxidoreductase, EC 1.1.1.100, 2.3.1.85, 2.3.1.86
   NADP + (R)-3-Hydroxyoctanoyl-[acyl-carrier protein] <=> NADPH + H+ + 3-oxooctanoyl-acp  (cytosol)
   Genes: EEQ62332.1 or EEQ59428.1 or EEQ57440.1 or EEQ56308.1 or EEQ58536.1 or EEQ58114.1

20. FabH, EC 2.3.1.180
   Acetyl-CoA + Malonyl-acyl-carrierprotein- => Acetoacetyl-ACP + CoA + CO2  (cytosol)
   Genes: EEQ62336.1

21. Decanoyl-[acyl-carrier protein]:malonyl-[acyl-carrier-protein] C-acyltransferase (decarboxylating), EC 2.3.1.179, 2.3.1.180, 2.3.1.41
   Decanoyl-ACP + Malonyl-acyl-carrierprotein- => 3-oxododecanoyl-acp + CO2 + ACP  (cytosol)
   Genes: EEQ62331.1

22. dodecanoyl-[acyl-carrier-protein]:malonyl-[acyl-carrier-protein] C-acyltransferase (decarboxylating), EC 2.3.1.179, 2.3.1.180, 2.3.1.41
   Dodecanoyl-ACP + Malonyl-acyl-carrierprotein- => 3-oxotetradecanoyl-acp + CO2 + ACP  (cytosol)
   Genes: EEQ62331.1

23. Tetradecanoyl-[acyl-carrier protein]:malonyl-[acyl-carrier-protein] C-acyltransferase (decarboxylating), EC 2.3.1.179, 2.3.1.180, 2.3.1.41
   Myristoyl-ACP + Malonyl-acyl-carrierprotein- => CO2 + 3-oxohexadecanoyl-acp + ACP  (cytosol)
   Genes: EEQ62331.1

24. Octanoyl-[acyl-carrier protein]:malonyl-[acyl-carrier-protein] C-acyltransferase (decarboxylating), EC 2.3.1.179, 2.3.1.180, 2.3.1.41
   Octanoyl-ACP + Malonyl-acyl-carrierprotein- => CO2 + 3-oxodecanoyl-acp + ACP  (cytosol)
   Genes: EEQ62331.1

Subsystem: Fatty acid biosynthesis